Galactose metabolism - Lawsonia intracellularis PHE/MN1-00
KEGG pathway lip00052
Organism: Lawsonia intracellularis PHE/MN1-00 (Prokaryotes > Bacteria > Thermodesulfobacteriota > Lawsonia)
Projected from a reference pathway through KEGG orthologs, so not all of it need apply to this organism.
Class: Metabolism > Carbohydrate metabolism

Reactions:
- UDP-alpha-D-galactose <=> UDP-glucose. UDP-glucose <=> UDP-alpha-D-galactose (R00291, EC 5.1.3.2). Catalysed by UDP-glucose 4-epimerase: galE (LIC023), galE (LI0379), galE (LIC023-2).
- D-Tagatose 6-phosphate <=> D-Tagatose 1,6-bisphosphate. D-Tagatose 6-phosphate + ATP <=> D-Tagatose 1,6-bisphosphate + ADP (R03236, EC 2.7.1.11). Catalysed by 6-phosphofructokinase 1: pfp (LI0052).
- D-Tagatose 6-phosphate <=> D-Tagatose 1,6-bisphosphate. CTP + D-Tagatose 6-phosphate <=> CDP + D-Tagatose 1,6-bisphosphate (R03237, EC 2.7.1.11). Catalysed by 6-phosphofructokinase 1: pfp.
- D-Tagatose 6-phosphate <=> D-Tagatose 1,6-bisphosphate. UTP + D-Tagatose 6-phosphate <=> UDP + D-Tagatose 1,6-bisphosphate (R03238, EC 2.7.1.11). Catalysed by 6-phosphofructokinase 1: pfp.
- D-Tagatose 6-phosphate <=> D-Tagatose 1,6-bisphosphate. ITP + D-Tagatose 6-phosphate <=> IDP + D-Tagatose 1,6-bisphosphate (R03239, EC 2.7.1.11). Catalysed by 6-phosphofructokinase 1: pfp.
- alpha-D-Glucose <=> alpha-D-Glucose 6-phosphate. ATP + alpha-D-Glucose <=> ADP + alpha-D-Glucose 6-phosphate (R01786, EC 2.7.1.2). Catalysed by glucokinase: glk (LI1076).
- D-Glucose 1-phosphate <=> UDP-glucose. UTP + D-Glucose 1-phosphate <=> Diphosphate + UDP-glucose (R00289, EC 2.7.7.9). Catalysed by UTP--glucose-1-phosphate uridylyltransferase: galU (LI0193).
- D-Glucose 1-phosphate <=> alpha-D-Glucose 6-phosphate (R00959, EC 5.4.2.2). Catalysed by phosphomannomutase / phosphoglucomutase: LI0674.
